Ubiquinone and other terpenoid-quinone biosynthesis in Succinatimonas hippei YIT 12066
Subsystem of AGORA 1.03 Succinatimonas hippei YIT 12066, a genome-scale metabolic model of Succinatimonas hippei YIT 12066. It holds 7 reactions and 6 genes.

reaction | equation | compartment | EC | gene rule | PMID
ICHORS: isochorismate synthase | chorismate <-> Isochorismate | cytosol | 5.4.4.2 | 762983.3.peg.725 | -
SEPHCHS: 2-succinyl-5-enolpyruvyl-6-hydroxy-3-cyclohexene-1-carboxylic-acid synthase | 2-Oxoglutarate + H+ + Isochorismate -> 2-Succinyl-5-enolpyruvyl-6-hydroxy-3-cyclohexene-1-carboxylate + CO2 | cytosol | - | 762983.3.peg.724 | -
SUCBZS: O-succinylbenzoate-CoA synthase | 2-Succinyl-6-hydroxy-2,4-cyclohexadiene-1-carboxylate -> H2O + o-Succinylbenzoate | cytosol | 4.2.1.113 | 762983.3.peg.722 | -
SUCBZL: o-succinylbenzoate-CoA ligase | ATP + CoA + o-Succinylbenzoate -> AMP + Diphosphate + O-Succinylbenzoyl-CoA | cytosol | 6.2.1.26 | 762983.3.peg.721 | -
NPHS: naphthoate synthase | O-Succinylbenzoyl-CoA -> CoA + 1,4-Dihydroxy-2-naphthoate | cytosol | 4.1.3.36 | 762983.3.peg.723 | -
DHNAOPT: 1,4-dihydroxy-2-naphthoate octaprenyltransferase (EC 2.5.1.74) | 1,4-Dihydroxy-2-naphthoate + Phytyl diphosphate <-> CO2 + Demethylphylloquinone + H+ + Diphosphate | cytosol | - | 762983.3.peg.89 | -
DHNAOT4: 1,4-dihydroxy-2-naphthoate octaprenyltransferase | 1,4-Dihydroxy-2-naphthoate + H+ + all-trans-Octaprenyl diphosphate -> 2-Demethylmenaquinol 8 + CO2 + Diphosphate | cytosol | 2.5.1.74 | 762983.3.peg.89 | -